Cardiolipin Biosynthesis CL(18:4(6Z,9Z,12Z,15Z)/18:0/14:0/14:0) (SMP0660012)

Organism: Rattus norvegicus
Category: Metabolite Pathway / Metabolic
Propagated by homology from SMP0219435

Description:
Cardiolipin (CL) is an important component of the inner mitochondrial membrane where it constitutes about 20% of the total lipid composition. It is essential for the optimal function of numerous enzymes that are involved in mitochondrial energy metabolism (Wikipedia). Cardiolipin biosynthesis occurs mainly in the mitochondria, but there also exists an alternative synthesis route for CDP-diacylglycerol that takes place in the endoplasmic reticulum. This second route may supplement this pathway. All membrane-localized enzymes are coloured dark green in the image. First, dihydroxyacetone phosphate (or glycerone phosphate) from glycolysis is used by the cytosolic enzyme glycerol-3-phosphate dehydrogenase [NAD(+)] to synthesize sn-glycerol 3-phosphate. Second, the mitochondrial outer membrane enzyme glycerol-3-phosphate acyltransferase esterifies an acyl-group to the sn-1 position of sn-glycerol 3-phosphate to form 1-acyl-sn-glycerol 3-phosphate (lysophosphatidic acid or LPA). Third, the enzyme 1-acyl-sn-glycerol-3-phosphate acyltransferase converts LPA into phosphatidic acid (PA or 1,2-diacyl-sn-glycerol 3-phosphate) by esterifying an acyl-group to the sn-2 position of the glycerol backbone. PA is then transferred to the inner mitochondrial membrane to continue cardiolipin synthesis. Fourth, magnesium-dependent phosphatidate cytidylyltransferase catalyzes the conversion of PA into CDP-diacylglycerol. Fifth, CDP-diacylglycerol--glycerol-3-phosphate 3-phosphatidyltransferase synthesizes phosphatidylglycerophosphate (PGP). Sixth, phosphatidylglycerophosphatase and protein-tyrosine phosphatase dephosphorylates PGP to form phosphatidylglycerol (PG). Last, cardiolipin synthase catalyzes the synthesis of cardiolipin by transferring a phosphatidyl group from a second CDP-diacylglycerol to PG. It requires a divalent metal cation cofactor.

References:
PMID 15057822, PMID 22673903, PMID 15489334, PMID 15632090